lactate biosynthesis (archaea) in an organism or community that the file does not name
Subsystem of metacyc_16_0_correct_with_REVERSE (sthiele/pyasp), a genome-scale metabolic model of an organism or community that the file does not name. It holds 3 reactions.
The model file names no subsystems; reactions are grouped by the subsystem or pathway that their identifiers have in BiGG, VMH, KEGG or MetaCyc, so a group may be only a fragment of its pathway.

1. RXN-8075
   D-glyceraldehyde-3-phosphate: C3H5O6P => H+: H + enolaldehyde: C3H3O2 + phosphate: HO4P  (CCO-CYTOSOL)

2. RXN-10054
   H+: H + enolaldehyde: C3H3O2 => methylglyoxal: C3H4O2  (CCO-CYTOSOL)

3. methylglyoxal reductase (F420-dependent)
   methylglyoxal: C3H4O2 + a reduced cofactor F420: => L-lactaldehyde: C3H6O2 + an oxidized factor F420:  (CCO-CYTOSOL)